S31_minglc_871_04-11-2021 (andreas-wagner-uzh/community-assembly-2022): Transport (part 1 of 3)
Organism: an organism or community that the file does not name
775 reactions.
The model file names no subsystems; reactions are grouped by the subsystem or pathway that their identifiers have in BiGG, VMH, KEGG or MetaCyc, so a group may be only a fragment of its pathway.

reaction | equation | compartment | EC | gene rule | PMID
ijo1366_T_ECOLI_1392_14GLUCANtexi | 14glucan [extracellular space] -> 14glucan [periplasm] | several | - | - | -
ijo1366_T_ECOLI_1393_14GLUCANabcpp | 14glucan [periplasm] + H2O [cytosol] + ATP [cytosol] -> 1,4-alpha-D-glucan [cytosol] + ADP [cytosol] + Phosphate [cytosol] + H+ [cytosol] | several | - | - | -
ijo1366_T_ECOLI_2034_SULFACtex | sulfac [extracellular space] <-> sulfac [periplasm] | several | - | - | -
ijo1366_T_ECOLI_1633_SULFACabcpp | H2O [cytosol] + ATP [cytosol] + sulfac [periplasm] -> ADP [cytosol] + Phosphate [cytosol] + H+ [cytosol] + Sulfoacetate [cytosol] | several | - | - | -
ECOLI_1464_ACOLIPAtex_nottransport | acolipa [periplasm] -> acolipa [extracellular space] | several | - | - | -
ijo1366_T_ECOLI_1935_MALDtex | D-Malate [extracellular space] <-> D-Malate [periplasm] | several | - | - | -
ijo1366_T_ECOLI_1367_MALDt2_2pp | 2 H+ [periplasm] + D-Malate [periplasm] -> 2 H+ [cytosol] + mal-D [cytosol] | several | - | - | -
ijo1366_T_ECOLI_1818_GLYCAtex | Glycerate [extracellular space] <-> Glycerate [periplasm] | several | - | - | -
ijo1366_T_ECOLI_1819_GLYCAt2rpp | H+ [periplasm] + Glycerate [periplasm] <-> H+ [cytosol] + glyc-R [cytosol] | several | - | - | -
ijo1366_T_ECOLI_1544_CTBTabcpp | H2O [cytosol] + ATP [cytosol] + 4-(Trimethylammonio)but-2-enoate [periplasm] -> ADP [cytosol] + Phosphate [cytosol] + H+ [cytosol] + 4-(Trimethylammonio)but-2-enoate [cytosol] | several | - | - | -
ijo1366_T_ECOLI_1677_CTBTt2rpp | H+ [periplasm] + 4-(Trimethylammonio)but-2-enoate [periplasm] <-> H+ [cytosol] + 4-(Trimethylammonio)but-2-enoate [cytosol] | several | - | - | -
ijo1366_T_ECOLI_1603_PA181abcpp | H2O [cytosol] + ATP [cytosol] + 1,2-dioctadec-11-enoyl-sn-glycerol 3-phosphate [cytosol] -> ADP [cytosol] + Phosphate [cytosol] + H+ [cytosol] + pa181 [periplasm] | several | - | - | -
ijo1366_T_ECOLI_1693_DAMPtex | dAMP [extracellular space] <-> dAMP [periplasm] | several | - | - | -
ijo1366_T_ECOLI_1997_ORNtex | 2,5-Diaminopentanoate [extracellular space] <-> 2,5-Diaminopentanoate [periplasm] | several | - | - | -
ijo1366_T_ECOLI_1596_ORNabcpp | H2O [cytosol] + ATP [cytosol] + 2,5-Diaminopentanoate [periplasm] -> ADP [cytosol] + Phosphate [cytosol] + H+ [cytosol] + orn [cytosol] | several | - | - | -
ijo1366_T_ECOLI_1996_PTRCORNt7pp | ptrc [periplasm] + orn [cytosol] <-> Putrescine [cytosol] + 2,5-Diaminopentanoate [periplasm] | several | - | - | -
ijo1366_T_ECOLI_1510_ARGORNt7pp | arg-L [periplasm] + orn [cytosol] <-> L-Arginine [cytosol] + 2,5-Diaminopentanoate [periplasm] | several | - | - | -
ijo1366_T_ECOLI_1507_ARGt3pp | L-Arginine [cytosol] + H+ [periplasm] -> arg-L [periplasm] + H+ [cytosol] | several | - | - | -
ijo1366_T_ECOLI_1508_ARGtex | arg-L [extracellular space] <-> arg-L [periplasm] | several | - | - | -
ijo1366_T_ECOLI_1509_ARGabcpp | H2O [cytosol] + ATP [cytosol] + arg-L [periplasm] -> ADP [cytosol] + Phosphate [cytosol] + L-Arginine [cytosol] + H+ [cytosol] | several | - | - | -
ijo1366_T_ECOLI_1476_ARGAGMt7pp | arg-L [periplasm] + agm [cytosol] <-> L-Arginine [cytosol] + agm [periplasm] | several | - | - | -
ijo1366_T_ECOLI_1477_AGMtex | agm [extracellular space] <-> agm [periplasm] | several | - | - | -
ijo1366_T_ECOLI_1763_FUMtex | Fumarate [extracellular space] <-> Fumarate [periplasm] | several | - | - | -
ijo1366_T_ECOLI_1764_FUMt2_2pp | 2 H+ [periplasm] + Fumarate [periplasm] -> 2 H+ [cytosol] + fum [cytosol] | several | - | - | -
T_ECOLI_1766_SUCFUMtpp | Succinate [cytosol] + Fumarate [periplasm] <-> succ [periplasm] + fum [cytosol] | several | - | - | -
ijo1366_T_ECOLI_2032_SUCCtex | Succinate [extracellular space] <-> succ [periplasm] | several | - | - | -
ijo1366_T_ECOLI_1373_SUCCt2_2pp | succ [periplasm] + 2 H+ [periplasm] -> Succinate [cytosol] + 2 H+ [cytosol] | several | - | - | -
ijo1366_T_ECOLI_2031_TARTRt7pp | Succinate [cytosol] + tartr-L [periplasm] <-> succ [periplasm] + tartr-L [cytosol] | several | - | - | -
ijo1366_T_ECOLI_1377_SUCCt2_3pp | succ [periplasm] + 3 H+ [periplasm] -> Succinate [cytosol] + 3 H+ [cytosol] | several | - | - | -
ijo1366_T_ECOLI_1879_SUCCt3pp | Succinate [cytosol] + H+ [periplasm] -> succ [periplasm] + H+ [cytosol] | several | - | - | -
ijo1366_T_ECOLI_1658_CITt7pp | Succinate [cytosol] + cit [periplasm] -> succ [periplasm] + Citrate [cytosol] | several | - | - | -
ijo1366_CITt3pp: Citrate transport out via proton antiport (periplasm) | H+ [periplasm] + Citrate [cytosol] -> H+ [cytosol] + cit [periplasm] | several | - | - | -
ijo1366_T_ECOLI_1657_CITtex | cit [extracellular space] <-> cit [periplasm] | several | - | - | -
ijo1366_T_ECOLI_1765_FUMt2_3pp | 3 H+ [periplasm] + Fumarate [periplasm] -> 3 H+ [cytosol] + fum [cytosol] | several | - | - | -
ijo1366_T_ECOLI_1940_MALTPTtexi | maltpt [extracellular space] -> maltpt [periplasm] | several | - | - | -
ijo1366_T_ECOLI_1584_MALTPTabcpp | H2O [cytosol] + ATP [cytosol] + maltpt [periplasm] -> ADP [cytosol] + Phosphate [cytosol] + H+ [cytosol] + Maltopentaose [cytosol] | several | - | - | -
ijo1366_T_ECOLI_1410_2AGPE181tipp | 2agpe181 [periplasm] -> 2-Acyl-sn-glycero-3-phosphoethanolamine (n-C18:1) [cytosol] | several | - | - | -
ijo1366_T_ECOLI_1426_2AGPA160tipp | 2hdecg3p [periplasm] -> 2-hexadecanoyl-sn-glycerol 3-phosphate [cytosol] | several | - | - | -
ijo1366_T_ECOLI_2022_SBTtex | Sorbitol [extracellular space] <-> Sorbitol [periplasm] | several | - | - | -
ijo1366_T_ECOLI_2001_SBTptspp | Phosphoenolpyruvate [cytosol] + Sorbitol [periplasm] -> Pyruvate [cytosol] + sbt6p [cytosol] | several | - | - | -
ijo1366_T_ECOLI_1874_PYRt2rpp | pyr [periplasm] + H+ [periplasm] <-> Pyruvate [cytosol] + H+ [cytosol] | several | - | - | -
ijo1366_T_ECOLI_2009_PPALtpp | Propanal [cytosol] <-> Propanal [periplasm] | several | - | - | -
ijo1366_T_ECOLI_2010_PPALtex | ppal [extracellular space] <-> Propanal [periplasm] | several | - | - | -
ijo1366_T_ECOLI_2014_PROGLYtex | progly [extracellular space] <-> progly [periplasm] | several | - | - | -
ijo1366_T_ECOLI_1628_PROGLYabcpp | H2O [cytosol] + ATP [cytosol] + progly [periplasm] -> ADP [cytosol] + Phosphate [cytosol] + H+ [cytosol] + L-Prolinylglycine [cytosol] | several | - | - | -
ijo1366_T_ECOLI_1737_FE3DCITtonex | H+ [periplasm] + fe3dcit [extracellular space] -> H+ [cytosol] + fe3dcit [periplasm] | several | - | - | -
ijo1366_T_ECOLI_1553_FE3DCITabcpp | H2O [cytosol] + ATP [cytosol] + fe3dcit [periplasm] -> ADP [cytosol] + Phosphate [cytosol] + H+ [cytosol] + 2 Citrate [cytosol] + fe3 [cytosol] | several | - | - | -
ijo1366_T_ECOLI_2064_UREAtex | urea [extracellular space] <-> urea [periplasm] | several | - | - | -
ijo1366_T_ECOLI_2065_UREAtpp | urea [periplasm] <-> urea [cytosol] | several | - | - | -
ijo1366_T_ECOLI_1998_OROTtex | orot [extracellular space] <-> orot [periplasm] | several | - | - | -
ijo1366_T_ECOLI_1372_OROTt2_2pp | 2 H+ [periplasm] + orot [periplasm] -> 2 H+ [cytosol] + orot [cytosol] | several | - | - | -
ijo1366_T_ECOLI_1460_ACMUMtex | acmum [extracellular space] -> acmum [periplasm] | several | - | - | -
ijo1366_T_ECOLI_1461_ACMUMptspp | Phosphoenolpyruvate [cytosol] + acmum [periplasm] -> Pyruvate [cytosol] + N-acetylmuramate 6-phosphate [cytosol] | several | - | - | -
ijo1366_T_ECOLI_1929_LCTStex | lcts [extracellular space] <-> LACT [periplasm] | several | - | - | -
ijo1366_T_ECOLI_1853_LCTStpp | H+ [periplasm] + LACT [periplasm] <-> H+ [cytosol] + LACT [cytosol] | several | - | - | -
ijo1366_T_ECOLI_1852_LCTSt3ipp | H+ [periplasm] + LACT [cytosol] -> H+ [cytosol] + LACT [periplasm] | several | - | - | -
ijo1366_T_ECOLI_1903_H2St1pp | H2S [cytosol] -> h2s [periplasm] | several | - | - | -
ijo1366_T_ECOLI_1904_H2Stex | h2s [extracellular space] <-> h2s [periplasm] | several | - | - | -
ijo1366_T_ECOLI_1957_MMETtex | mmet [extracellular space] <-> mmet [periplasm] | several | - | - | -
ijo1366_T_ECOLI_1860_MMETt2pp | H+ [periplasm] + mmet [periplasm] -> H+ [cytosol] + mmet [cytosol] | several | - | - | -
ijo1366_T_ECOLI_1947_MANGLYCtex | manglyc [extracellular space] <-> manglyc [periplasm] | several | - | - | -
ijo1366_T_ECOLI_1948_MANGLYCptspp | Phosphoenolpyruvate [cytosol] + manglyc [periplasm] -> Pyruvate [cytosol] + 2(alpha-D-Mannosyl-6-phosphate)-D-glycerate [cytosol] | several | - | - | -
ijo1366_T_ECOLI_1761_FUCtex | fuc-L [extracellular space] <-> fuc-L [periplasm] | several | - | - | -
ijo1366_T_ECOLI_1762_FUCtpp | H+ [periplasm] + fuc-L [periplasm] <-> H+ [cytosol] + fuc-L [cytosol] | several | - | - | -
ijo1366_T_ECOLI_1800_GLCNtex | glcn [extracellular space] <-> glcn [periplasm] | several | - | - | -
ijo1366_T_ECOLI_1801_GLCNt2rpp | H+ [periplasm] + glcn [periplasm] <-> H+ [cytosol] + glcn [cytosol] | several | - | - | -
ijo1366_T_ECOLI_2033_SUCRtex | sucr [extracellular space] <-> sucr [periplasm] | several | - | - | -
ijo1366_T_ECOLI_2002_SUCptspp | Phosphoenolpyruvate [cytosol] + sucr [periplasm] -> Pyruvate [cytosol] + suc6p [cytosol] | several | - | - | -
ijo1366_T_ECOLI_1543_CRNabcpp | H2O [cytosol] + ATP [cytosol] + crn [periplasm] -> ADP [cytosol] + Phosphate [cytosol] + H+ [cytosol] + crn [cytosol] | several | - | - | -
ijo1366_T_ECOLI_1674_CRNt2rpp | H+ [periplasm] + crn [periplasm] <-> H+ [cytosol] + crn [cytosol] | several | - | - | -
ijo1366_T_ECOLI_2007_PNTOtex | pnto-R [extracellular space] <-> pnto-R [periplasm] | several | - | - | -
ijo1366_T_ECOLI_1969_PNTOt4pp | pnto-R [periplasm] + na1 [periplasm] -> pnto-R [cytosol] + na1 [cytosol] | several | - | - | -
ijo1366_T_ECOLI_1864_NAt3pp | H+ [periplasm] + na1 [cytosol] -> H+ [cytosol] + na1 [periplasm] | several | - | - | -
ijo1366_T_ECOLI_1813_GLYt4pp | gly [periplasm] + na1 [periplasm] -> Glycine [cytosol] + na1 [cytosol] | several | - | - | -
ijo1366_GLYt2pp_copy2 | gly [periplasm] + H+ [periplasm] <-> Glycine [cytosol] + H+ [cytosol] | several | - | - | -
ijo1366_T_ECOLI_1369_NAt3_2pp | 2 H+ [periplasm] + na1 [cytosol] -> 2 H+ [cytosol] + na1 [periplasm] | several | - | - | -
ijo1366_T_ECOLI_1810_GLUt4pp | glu-L [periplasm] + na1 [periplasm] -> L-Glutamate [cytosol] + na1 [cytosol] | several | - | - | -
ijo1366_T_ECOLI_1809_GLUt2rpp | glu-L [periplasm] + H+ [periplasm] <-> L-Glutamate [cytosol] + H+ [cytosol] | several | - | - | -
ijo1366_T_ECOLI_1440_GLUABUTt7pp | glu-L [periplasm] + 4abut [cytosol] <-> L-Glutamate [cytosol] + 4abut [periplasm] | several | - | - | -
ijo1366_T_ECOLI_1442_ABUTt2pp | H+ [periplasm] + 4abut [periplasm] -> H+ [cytosol] + 4abut [cytosol] | several | - | - | -
ijo1366_T_ECOLI_1441_ABUTtex | 4abut [extracellular space] <-> 4abut [periplasm] | several | - | - | -
ijo1366_T_ECOLI_1375_NAt3_1p5pp | 3 H+ [periplasm] + 2 na1 [cytosol] -> 3 H+ [cytosol] + 2 na1 [periplasm] | several | - | - | -
ijo1366_T_ECOLI_1972_SERt4pp | ser-L [periplasm] + na1 [periplasm] -> L-Serine [cytosol] + na1 [cytosol] | several | - | - | -
ijo1366_T_ECOLI_1877_SERt2rpp | ser-L [periplasm] + H+ [periplasm] <-> L-Serine [cytosol] + H+ [cytosol] | several | - | - | -
ijo1366_T_ECOLI_1647_CAt6pp | Ca2+ [cytosol] + na1 [periplasm] <-> ca2 [periplasm] + na1 [cytosol] | several | - | - | -
ijo1366_T_ECOLI_1648_CA2tex | ca2 [extracellular space] <-> ca2 [periplasm] | several | - | - | -
ijo1366_T_ECOLI_1448_ACt4pp | ac [periplasm] + na1 [periplasm] -> Acetate [cytosol] + na1 [cytosol] | several | - | - | -
ijo1366_T_ECOLI_1447_ACt2rpp | ac [periplasm] + H+ [periplasm] <-> Acetate [cytosol] + H+ [cytosol] | several | - | - | -
ijo1366_T_ECOLI_1827_GLYCLTt4pp | glyclt [periplasm] + na1 [periplasm] -> glyclt [cytosol] + na1 [cytosol] | several | - | - | -
ijo1366_T_ECOLI_1826_GLYCLTt2rpp | H+ [periplasm] + glyclt [periplasm] <-> H+ [cytosol] + glyclt [cytosol] | several | - | - | -
ijo1366_T_ECOLI_1971_PROt4pp | pro-L [periplasm] + na1 [periplasm] -> L-Proline [cytosol] + na1 [cytosol] | several | - | - | -
ijo1366_T_ECOLI_1871_PROt2rpp | H+ [periplasm] + pro-L [periplasm] <-> H+ [cytosol] + L-Proline [cytosol] | several | - | - | -
ijo1366_T_ECOLI_1970_PPAt4pp | ppa [periplasm] + na1 [periplasm] -> ppa [cytosol] + na1 [cytosol] | several | - | - | -
ijo1366_T_ECOLI_1973_THRt4pp | thr-L [periplasm] + na1 [periplasm] -> L-Threonine [cytosol] + na1 [cytosol] | several | - | - | -
ijo1366_T_ECOLI_1880_THRt2pp | H+ [periplasm] + L-Threonine [cytosol] -> H+ [cytosol] + thr-L [periplasm] | several | - | - | -
ijo1366_T_ECOLI_1636_THRabcpp | H2O [cytosol] + ATP [cytosol] + thr-L [periplasm] -> ADP [cytosol] + Phosphate [cytosol] + H+ [cytosol] + L-Threonine [cytosol] | several | - | - | -
ijo1366_T_ECOLI_1881_THRt2rpp | H+ [periplasm] + thr-L [periplasm] <-> H+ [cytosol] + L-Threonine [cytosol] | several | - | - | -
ijo1366_T_ECOLI_2039_THRtex | thr-L [extracellular space] <-> thr-L [periplasm] | several | - | - | -
ijo1366_T_ECOLI_1918_INOSTt4pp | inost [periplasm] + na1 [periplasm] -> inost [cytosol] + na1 [cytosol] | several | - | - | -
ijo1366_T_ECOLI_1487_ALAt4pp | L-Alanine [periplasm] + na1 [periplasm] -> L-Alanine [cytosol] + na1 [cytosol] | several | - | - | -
ijo1366_ALAt2pp_copy2 | L-Alanine [periplasm] + H+ [periplasm] <-> L-Alanine [cytosol] + H+ [cytosol] | several | - | - | -
ijo1366_T_ECOLI_1806_GLCUR1Ptex | glcur1p [extracellular space] <-> glcur1p [periplasm] | several | - | - | -
ijo1366_T_ECOLI_1785_GALTtex | galt [extracellular space] <-> galt [periplasm] | several | - | - | -
ijo1366_T_ECOLI_1786_GALTptspp | Phosphoenolpyruvate [cytosol] + galt [periplasm] -> Pyruvate [cytosol] + galt1p [cytosol] | several | - | - | -
ijo1366_T_ECOLI_1772_G3PStex | g3ps [extracellular space] <-> g3ps [periplasm] | several | - | - | -
ijo1366_T_ECOLI_1563_G3PSabcpp | H2O [cytosol] + ATP [cytosol] + g3ps [periplasm] -> ADP [cytosol] + Phosphate [cytosol] + H+ [cytosol] + g3ps [cytosol] | several | - | - | -
T_ECOLI_254_DM_4HBA | 4hba [cytosol] -> 4hba [extracellular space] | several | - | - | -
ijo1366_T_ECOLI_1615_PG161abcpp | H2O [cytosol] + ATP [cytosol] + Phosphatidylglycerol (dihexadec-9-enoyl, n-C16:1) [cytosol] -> ADP [cytosol] + Phosphate [cytosol] + H+ [cytosol] + pg161 [periplasm] | several | - | - | -
ijo1366_T_ECOLI_1457_ACGAM1Ptex | acgam1p [extracellular space] <-> acgam1p [periplasm] | several | - | - | -
ijo1366_T_ECOLI_2074_Zn2tex | zn2 [extracellular space] <-> Zn2+ [periplasm] | several | - | - | -
ijo1366_T_ECOLI_1642_ZNabcpp | H2O [cytosol] + ATP [cytosol] + Zn2+ [periplasm] -> ADP [cytosol] + Phosphate [cytosol] + Zn2+ [cytosol] + H+ [cytosol] | several | - | - | -
ijo1366_T_ECOLI_1896_ZN2t3pp | Zn2+ [cytosol] + H+ [periplasm] -> Zn2+ [periplasm] + H+ [cytosol] | several | - | - | -
ijo1366_T_ECOLI_2075_ZN2tpp | Zn2+ [periplasm] -> Zn2+ [cytosol] | several | - | - | -
ijo1366_T_ECOLI_1641_ZN2abcpp | H2O [cytosol] + ATP [cytosol] + Zn2+ [cytosol] -> ADP [cytosol] + Phosphate [cytosol] + Zn2+ [periplasm] + H+ [cytosol] | several | - | - | -
ijo1366_T_ECOLI_1723_ETHAtex | etha [extracellular space] <-> etha [periplasm] | several | - | - | -
ijo1366_T_ECOLI_1724_ETHAt2pp | H+ [periplasm] + etha [periplasm] -> H+ [cytosol] + etha [cytosol] | several | - | - | -
ijo1366_T_ECOLI_1598_PA140abcpp | H2O [cytosol] + ATP [cytosol] + 1,2-ditetradecanoyl-sn-glycerol 3-phosphate [cytosol] -> ADP [cytosol] + Phosphate [cytosol] + H+ [cytosol] + pa140 [periplasm] | several | - | - | -
ijo1366_T_ECOLI_1414_2AGPG160tipp | 2agpg160 [periplasm] -> 2-Acyl-sn-glycero-3-phosphoglycerol (n-C16:0) [cytosol] | several | - | - | -
ijo1366_T_ECOLI_1455_ACGAtex | acgam [extracellular space] <-> acgam [periplasm] | several | - | - | -
ijo1366_T_ECOLI_1456_ACGAptspp | Phosphoenolpyruvate [cytosol] + acgam [periplasm] -> Pyruvate [cytosol] + acgam6p [cytosol] | several | - | - | -
ijo1366_T_ECOLI_1725_ETHSO3tex | ethso3 [extracellular space] <-> ethso3 [periplasm] | several | - | - | -
ijo1366_T_ECOLI_1550_ETHSO3abcpp | H2O [cytosol] + ATP [cytosol] + ethso3 [periplasm] -> ADP [cytosol] + Phosphate [cytosol] + H+ [cytosol] + Ethanesulfonate [cytosol] | several | - | - | -
ijo1366_T_ECOLI_1750_FORtex | for [extracellular space] <-> for [periplasm] | several | - | - | -
ECOLI_1752_FDH4pp_nottransport | for [periplasm] + 2 H+ [cytosol] + Q [cytosol] -> CO2 [cytosol] + H+ [periplasm] + QH2 [cytosol] | several | - | - | -
ijo1366_ECOLI_1987_NO3R1bpp_nottransport | Nitrate [periplasm] + QH2 [cytosol] -> H2O [periplasm] + Nitrite [periplasm] + Q [cytosol] | several | - | - | -
ijo1366_T_ECOLI_1366_NTRIR4pp | 2 H+ [periplasm] + Nitrite [periplasm] + 3 Menaquinol [cytosol] -> 2 H2O [periplasm] + 3 mql7 [cytosol] + nh4 [periplasm] | several | - | - | -
ijo1366_T_ECOLI_1360_HYD2pp | 2 H+ [cytosol] + H2 [cytosol] + mql7 [cytosol] -> 2 H+ [periplasm] + Menaquinol [cytosol] | several | - | - | -
ijo1366_ECOLI_1709_DMSOR1pp_nottransport | Menaquinol [cytosol] + DMSO [periplasm] -> H2O [periplasm] + Methyl sulfide [periplasm] + mql7 [cytosol] | several | - | - | -
ijo1366_T_ECOLI_1707_DMStex | dms [extracellular space] <-> Methyl sulfide [periplasm] | several | - | - | -
ijo1366_T_ECOLI_1379_NADH17pp | NADH [cytosol] + 4 H+ [cytosol] + mql7 [cytosol] -> NAD [cytosol] + 3 H+ [periplasm] + Menaquinol [cytosol] | several | - | - | -
ijo1366_ECOLI_1963_NO3R2bpp_nottransport | Nitrate [periplasm] + Menaquinol [cytosol] -> H2O [periplasm] + Nitrite [periplasm] + mql7 [cytosol] | several | - | - | -
ijo1366_T_ECOLI_1866_NO2t2rpp | H+ [periplasm] + Nitrite [periplasm] <-> H+ [cytosol] + no2 [cytosol] | several | - | - | -
ijo1366_T_ECOLI_1984_NO3t7pp | no2 [cytosol] + Nitrate [periplasm] -> Nitrite [periplasm] + no3 [cytosol] | several | - | - | -
ijo1366_T_ECOLI_1371_NTRIR3pp | 2 H+ [periplasm] + Nitrite [periplasm] + 3 QH2 [cytosol] -> 2 H2O [periplasm] + 3 Q [cytosol] + nh4 [periplasm] | several | - | - | -
ijo1366_ECOLI_1798_GLCDpp_nottransport | H2O [periplasm] + glc-D [periplasm] + Q [cytosol] -> H+ [periplasm] + glcn [periplasm] + QH2 [cytosol] | several | - | - | -
ijo1366_T_ECOLI_1378_CYTBO3_4pp | 0.5 O2 [cytosol] + 4 H+ [cytosol] + QH2 [cytosol] -> H2O [cytosol] + 4 H+ [periplasm] + Q [cytosol] | several | - | - | -
ijo1366_T_ECOLI_1380_NADH16pp | NADH [cytosol] + 4 H+ [cytosol] + Q [cytosol] -> NAD [cytosol] + 3 H+ [periplasm] + QH2 [cytosol] | several | - | - | -
ijo1366_T_ECOLI_1365_NO3R1pp | 2 H+ [cytosol] + no3 [cytosol] + QH2 [cytosol] -> H2O [cytosol] + 2 H+ [periplasm] + no2 [cytosol] + Q [cytosol] | several | - | - | -
ijo1366_T_ECOLI_1361_HYD1pp | 2 H+ [cytosol] + H2 [cytosol] + Q [cytosol] -> 2 H+ [periplasm] + QH2 [cytosol] | several | - | - | -
ijo1366_T_ECOLI_1359_CYTBDpp | 0.5 O2 [cytosol] + 2 H+ [cytosol] + QH2 [cytosol] -> H2O [cytosol] + 2 H+ [periplasm] + Q [cytosol] | several | - | - | -
ijo1366_FDH4pp: Formate dehydrogenase (quinone-8) (periplasm) | for [periplasm] + 2 H+ [cytosol] + Q [cytosol] -> co2 [periplasm] + H+ [periplasm] + QH2 [cytosol] | several | - | - | -
ijo1366_T_ECOLI_1985_NO2tex | no2 [extracellular space] <-> Nitrite [periplasm] | several | - | - | -
ijo1366_T_ECOLI_1364_NO3R2pp | 2 H+ [cytosol] + no3 [cytosol] + Menaquinol [cytosol] -> H2O [cytosol] + 2 H+ [periplasm] + no2 [cytosol] + mql7 [cytosol] | several | - | - | -
ECOLI_1751_FDH5pp_nottransport | for [periplasm] + 2 H+ [cytosol] + mql7 [cytosol] -> CO2 [cytosol] + H+ [periplasm] + Menaquinol [cytosol] | several | - | - | -
ijo1366_T_ECOLI_1363_CYTBD2pp | 0.5 O2 [cytosol] + 2 H+ [cytosol] + Menaquinol [cytosol] -> H2O [cytosol] + 2 H+ [periplasm] + mql7 [cytosol] | several | - | - | -
ijo1366_FDH5pp: Formate Dehydrogenase (menaquinone-8) (periplasm) | for [periplasm] + 2 H+ [cytosol] + mql7 [cytosol] -> co2 [periplasm] + H+ [periplasm] + Menaquinol [cytosol] | several | - | - | -
ijo1366_ECOLI_1863_TMAOR1pp_nottransport | H+ [periplasm] + tmao [periplasm] + Menaquinol [cytosol] -> H2O [periplasm] + tma [periplasm] + mql7 [cytosol] | several | - | - | -
ijo1366_T_ECOLI_2043_TMAtex | tma [extracellular space] <-> tma [periplasm] | several | - | - | -
ijo1366_T_ECOLI_1753_FORt2pp | for [periplasm] + H+ [periplasm] -> for [cytosol] + H+ [cytosol] | several | - | - | -
ijo1366_T_ECOLI_1749_FORtppi | for [cytosol] -> for [periplasm] | several | - | - | -
ijo1366_T_ECOLI_1823_GLYC3Ptex | glyc3p [extracellular space] <-> glyc3p [periplasm] | several | - | - | -
ijo1366_T_ECOLI_1569_GLYC3Pabcpp | H2O [cytosol] + ATP [cytosol] + glyc3p [periplasm] -> ADP [cytosol] + Phosphate [cytosol] + H+ [cytosol] + Glycerol-3-phosphate [cytosol] | several | - | - | -
ijo1366_T_ECOLI_1824_GLYC3Pt6pp | Phosphate [cytosol] + glyc3p [periplasm] -> Phosphate [periplasm] + Glycerol-3-phosphate [cytosol] | several | - | - | -
ijo1366_T_ECOLI_1976_NH4tex | nh4 [extracellular space] <-> nh4 [periplasm] | several | - | - | -
ijo1366_T_ECOLI_1730_FALDtex | fald [extracellular space] <-> fald [periplasm] | several | - | - | -
ijo1366_T_ECOLI_1731_FALDtpp | fald [periplasm] <-> Formaldehyde [cytosol] | several | - | - | -
ijo1366_T_ECOLI_2016_PSERtex | pser-L [extracellular space] <-> pser-L [periplasm] | several | - | - | -
ijo1366_T_ECOLI_1936_MALtex | mal-L [extracellular space] <-> mal-L [periplasm] | several | - | - | -
ijo1366_T_ECOLI_1376_MALt2_3pp | 3 H+ [periplasm] + mal-L [periplasm] -> 3 H+ [cytosol] + L-Malate [cytosol] | several | - | - | -
ijo1366_MALt3pp: L-malate transport out via proton antiport (periplasm) | H+ [periplasm] + L-Malate [cytosol] -> H+ [cytosol] + mal-L [periplasm] | several | - | - | -
ijo1366_T_ECOLI_1368_MALt2_2pp | 2 H+ [periplasm] + mal-L [periplasm] -> 2 H+ [cytosol] + L-Malate [cytosol] | several | - | - | -
ijo1366_T_ECOLI_1650_CBL1tonex | H+ [periplasm] + cbl1 [extracellular space] -> H+ [cytosol] + cbl1 [periplasm] | several | - | - | -
ijo1366_T_ECOLI_1525_CBL1abcpp | H2O [cytosol] + ATP [cytosol] + cbl1 [periplasm] -> ADP [cytosol] + Phosphate [cytosol] + H+ [cytosol] + cbl1 [cytosol] | several | - | - | -
ijo1366_T_ECOLI_1687_CYStex | cys-L [extracellular space] <-> cys-L [periplasm] | several | - | - | -
ijo1366_T_ECOLI_1549_CYSabcpp | H2O [cytosol] + ATP [cytosol] + cys-L [periplasm] -> ADP [cytosol] + Phosphate [cytosol] + H+ [cytosol] + L-Cysteine [cytosol] | several | - | - | -
ijo1366_T_ECOLI_1548_CYSabc2pp | H2O [cytosol] + ATP [cytosol] + L-Cysteine [cytosol] -> ADP [cytosol] + Phosphate [cytosol] + H+ [cytosol] + cys-L [periplasm] | several | - | - | -
ijo1366_T_ECOLI_1686_CYStpp | L-Cysteine [cytosol] -> cys-L [periplasm] | several | - | - | -
T_ECOLI_1739_FE3HOXUtex | H+ [periplasm] + fe3hox-un [cytosol] -> H+ [cytosol] + fe3hox-un [periplasm] | several | - | - | -
T_ECOLI_1740_FE3HOXUtpp | H+ [periplasm] + fe3hox-un [periplasm] -> H+ [cytosol] + fe3hox-un [extracellular space] | several | - | - | -
ijo1366_FE3HOXUtpp: Fe(III)hydroxamate unloaded secretion (extracellular) | H+ [periplasm] + fe3hox-un [periplasm] -> H+ [cytosol] + fe3hox-un [extracellular space] | several | - | - | -
ijo1366_T_ECOLI_1779_GALCTtex | galct-D [extracellular space] <-> galct-D [periplasm] | several | - | - | -
ijo1366_T_ECOLI_1780_GALCTt2rpp | H+ [periplasm] + galct-D [periplasm] <-> H+ [cytosol] + galct-D [cytosol] | several | - | - | -
ijo1366_T_ECOLI_1685_CYSDtex | cys-D [extracellular space] <-> D-Cysteine [periplasm] | several | - | - | -
ijo1366_T_ECOLI_1547_CYSDabcpp | H2O [cytosol] + ATP [cytosol] + D-Cysteine [periplasm] -> ADP [cytosol] + Phosphate [cytosol] + H+ [cytosol] + D-Cysteine [cytosol] | several | - | - | -
ijo1366_T_ECOLI_1828_GMPtex | gmp [extracellular space] <-> gmp [periplasm] | several | - | - | -
ijo1366_T_ECOLI_1775_GALBDtex | gal-bD [extracellular space] <-> gal-bD [periplasm] | several | - | - | -
ijo1366_T_ECOLI_1604_PE120abcpp | H2O [cytosol] + ATP [cytosol] + Phosphatidylethanolamine (didodecanoyl, n-C12:0) [cytosol] -> ADP [cytosol] + Phosphate [cytosol] + H+ [cytosol] + pe120 [periplasm] | several | - | - | -
ijo1366_T_ECOLI_1662_CO2tpp | co2 [periplasm] <-> CO2 [cytosol] | several | - | - | -
ijo1366_T_ECOLI_2070_XMPtex | xmp [extracellular space] <-> xmp [periplasm] | several | - | - | -
ijo1366_T_ECOLI_1387_12DGR181tipp | 12dgr181 [periplasm] -> 1,2-Diacyl-sn-glycerol (dioctadec-11-enoyl, n-C18:1) [cytosol] | several | - | - | -
ijo1366_T_ECOLI_1425_2AGPA161tipp | 2hdec9eg3p [periplasm] -> 2-hexadec-9-enoyl-sn-glycerol 3-phosphate [cytosol] | several | - | - | -
ijo1366_T_ECOLI_2018_PYRtex | Pyruvate [extracellular space] <-> pyr [periplasm] | several | - | - | -
ijo1366_T_ECOLI_2046_TRPtex | trp-L [extracellular space] <-> trp-L [periplasm] | several | - | - | -
ijo1366_T_ECOLI_1885_TRPt2rpp | trp-L [periplasm] + H+ [periplasm] <-> L-Tryptophan [cytosol] + H+ [cytosol] | several | - | - | -
ijo1366_T_ECOLI_2015_PSCLYStex | psclys [extracellular space] <-> psclys [periplasm] | several | - | - | -
ijo1366_T_ECOLI_1872_PSCLYSt2pp | H+ [periplasm] + psclys [periplasm] -> H+ [cytosol] + Psicoselysine [cytosol] | several | - | - | -
ijo1366_T_ECOLI_1413_2AGPG141tipp | 2agpg141 [periplasm] -> 2-Acyl-sn-glycero-3-phosphoglycerol (n-C14:1) [cytosol] | several | - | - | -
ijo1366_ECOLI_1497_AGM3Pt2pp_nottransport | H+ [periplasm] + anhgm3p [periplasm] -> H+ [cytosol] + N-Acetyl-D-glucosamine(anhydrous)N-Acetylmuramyl-tripeptide [cytosol] | several | - | - | -
ijo1366_T_ECOLI_1390_12PPDStex | 12ppd-S [extracellular space] <-> 12ppd-S [periplasm] | several | - | - | -
ijo1366_T_ECOLI_1391_12PPDStpp | 12ppd-S [periplasm] <-> 12ppd-S [cytosol] | several | - | - | -
ijo1366_T_ECOLI_2023_DSERtex | ser-D [extracellular space] <-> ser-D [periplasm] | several | - | - | -
ijo1366_T_ECOLI_1876_DSERt2pp | H+ [periplasm] + ser-D [periplasm] -> H+ [cytosol] + ser-D [cytosol] | several | - | - | -
ijo1366_T_ECOLI_1622_PGP161abcpp | H2O [cytosol] + ATP [cytosol] + Phosphatidylglycerophosphate (dihexadec-9-enoyl, n-C16:1) [cytosol] -> ADP [cytosol] + Phosphate [cytosol] + H+ [cytosol] + pgp161 [periplasm] | several | - | - | -
ijo1366_T_ECOLI_1776_GALtex | gal [extracellular space] <-> gal [periplasm] | several | - | - | -
ijo1366_T_ECOLI_1564_GALabcpp | H2O [cytosol] + ATP [cytosol] + gal [periplasm] -> ADP [cytosol] + Phosphate [cytosol] + H+ [cytosol] + gal [cytosol] | several | - | - | -
ijo1366_T_ECOLI_1777_GALt2pp | H+ [periplasm] + gal [periplasm] -> H+ [cytosol] + gal [cytosol] | several | - | - | -
ijo1366_T_ECOLI_1433_3CMPtex | 3'-CMP [extracellular space] <-> 3cmp [periplasm] | several | - | - | -
ijo1366_T_ECOLI_1655_CHLtex | chol [extracellular space] <-> chol [periplasm] | several | - | - | -
ijo1366_T_ECOLI_1528_CHLabcpp | H2O [cytosol] + ATP [cytosol] + chol [periplasm] -> ADP [cytosol] + Phosphate [cytosol] + H+ [cytosol] + chol [cytosol] | several | - | - | -
ijo1366_T_ECOLI_1656_CHLt2pp | H+ [periplasm] + chol [periplasm] -> H+ [cytosol] + chol [cytosol] | several | - | - | -
ijo1366_T_ECOLI_1927_4PEPTtex | LalaDgluMdapDala [extracellular space] <-> LalaDgluMdapDala [periplasm] | several | - | - | -
ijo1366_ECOLI_1928_4PEPTabcpp_nottransport | H2O [cytosol] + ATP [cytosol] + LalaDgluMdapDala [periplasm] -> ADP [cytosol] + Phosphate [cytosol] + H+ [cytosol] + L-alanine-D-glutamate-meso-2,6-diaminoheptanedioate-D-alanine [cytosol] | several | - | - | -
ijo1366_T_ECOLI_1453_ACGALtex | acgal [extracellular space] <-> acgal [periplasm] | several | - | - | -
ijo1366_T_ECOLI_1978_NI2tex | ni2 [extracellular space] <-> ni2 [periplasm] | several | - | - | -
ijo1366_T_ECOLI_1595_NI2uabcpp | H2O [cytosol] + ATP [cytosol] + ni2 [periplasm] -> ADP [cytosol] + Phosphate [cytosol] + H+ [cytosol] + ni2 [cytosol] | several | - | - | -
ijo1366_T_ECOLI_1594_NI2abcpp | H2O [cytosol] + ATP [cytosol] + ni2 [cytosol] -> ADP [cytosol] + Phosphate [cytosol] + H+ [cytosol] + ni2 [periplasm] | several | - | - | -
ijo1366_T_ECOLI_1979_NI2tpp | ni2 [periplasm] -> ni2 [cytosol] | several | - | - | -
ijo1366_T_ECOLI_1865_NI2t3pp | H+ [periplasm] + ni2 [cytosol] -> H+ [cytosol] + ni2 [periplasm] | several | - | - | -
ijo1366_T_ECOLI_1726_ETOHtex | etoh [extracellular space] <-> etoh [periplasm] | several | - | - | -
T_ECOLI_1727_ETOHt2rpp | H+ [periplasm] + etoh [periplasm] <-> H+ [cytosol] + etoh [cytosol] | several | - | - | -
ijo1366_ETOHtrpp: Ethanol reversible transport via diffusion (periplasm) | etoh [periplasm] <-> etoh [cytosol] | several | - | - | -
ijo1366_T_ECOLI_1398_23CGMPtex | 23cgmp [extracellular space] <-> 23cgmp [periplasm] | several | - | - | -
ijo1366_T_ECOLI_1597_PA120abcpp | H2O [cytosol] + ATP [cytosol] + 1,2-didodecanoyl-sn-glycerol 3-phosphate [cytosol] -> ADP [cytosol] + Phosphate [cytosol] + H+ [cytosol] + pa120 [periplasm] | several | - | - | -
T_ECOLI_1115_DM_OXAM | oxam [cytosol] -> oxam [extracellular space] | several | - | - | -
ijo1366_T_ECOLI_1612_PG140abcpp | H2O [cytosol] + ATP [cytosol] + Phosphatidylglycerol (ditetradecanoyl, n-C14:0) [cytosol] -> ADP [cytosol] + Phosphate [cytosol] + H+ [cytosol] + pg140 [periplasm] | several | - | - | -
ijo1366_T_ECOLI_1458_ACMANAtex | acmana [extracellular space] <-> acmana [periplasm] | several | - | - | -
ijo1366_T_ECOLI_1459_ACMANAptspp | Phosphoenolpyruvate [cytosol] + acmana [periplasm] -> Pyruvate [cytosol] + acmanap [cytosol] | several | - | - | -
ijo1366_T_ECOLI_1419_DDGLCNtex | 2ddglcn [extracellular space] <-> 2ddglcn [periplasm] | several | - | - | -
ijo1366_T_ECOLI_1420_DDGLCNt2rpp | H+ [periplasm] + 2ddglcn [periplasm] <-> H+ [cytosol] + 2ddglcn [cytosol] | several | - | - | -
ijo1366_T_ECOLI_1773_G6Ptex | g6p [extracellular space] <-> g6p [periplasm] | several | - | - | -
ijo1366_T_ECOLI_1774_G6Pt6_2pp | 2 Phosphate [cytosol] + g6p [periplasm] -> 2 Phosphate [periplasm] + D-glucose-6-phosphate [cytosol] | several | - | - | -
ijo1366_T_ECOLI_1617_PG181abcpp | H2O [cytosol] + ATP [cytosol] + Phosphatidylglycerol (dioctadec-11-enoyl, n-C18:1) [cytosol] -> ADP [cytosol] + Phosphate [cytosol] + H+ [cytosol] + pg181 [periplasm] | several | - | - | -
ijo1366_T_ECOLI_1990_O2tex | o2 [extracellular space] <-> O2 [periplasm] | several | - | - | -
ijo1366_T_ECOLI_1682_CYANtex | cyan [extracellular space] <-> cyan [periplasm] | several | - | - | -
ijo1366_T_ECOLI_1911_HYXNtex | hxan [extracellular space] <-> hxan [periplasm] | several | - | - | -
ijo1366_T_ECOLI_1912_HYXNtpp | hxan [periplasm] <-> HYXN [cytosol] | several | - | - | -
ijo1366_T_ECOLI_1451_ACALDtex | Acetaldehyde [extracellular space] <-> acald [periplasm] | several | - | - | -
ijo1366_T_ECOLI_1452_ACALDtpp | acald [periplasm] <-> Acetaldehyde [cytosol] | several | - | - | -
ijo1366_T_ECOLI_1606_PE141abcpp | H2O [cytosol] + ATP [cytosol] + Phosphatidylethanolamine (ditetradec-7-enoyl, n-C14:1) [cytosol] -> ADP [cytosol] + Phosphate [cytosol] + H+ [cytosol] + pe141 [periplasm] | several | - | - | -
ijo1366_T_ECOLI_1683_CYNTtex | cynt [extracellular space] <-> cynt [periplasm] | several | - | - | -
ijo1366_T_ECOLI_1684_CYNTt2pp | H+ [periplasm] + cynt [periplasm] -> H+ [cytosol] + cynt [cytosol] | several | - | - | -
ijo1366_T_ECOLI_1437_HPPPNtex | 3hpppn [extracellular space] <-> 3hpppn [periplasm] | several | - | - | -
ijo1366_T_ECOLI_1438_HPPPNt2rpp | 3hpppn [periplasm] + H+ [periplasm] <-> 3-(3-hydroxy-phenyl)propionate [cytosol] + H+ [cytosol] | several | - | - | -
ijo1366_T_ECOLI_1841_HOMt2pp | H+ [periplasm] + hom-L [cytosol] -> H+ [cytosol] + hom-L [periplasm] | several | - | - | -
ijo1366_T_ECOLI_1909_HOMtex | hom-L [extracellular space] <-> hom-L [periplasm] | several | - | - | -
ijo1366_T_ECOLI_1757_FRULYStex | frulys [extracellular space] <-> frulys [periplasm] | several | - | - | -
ijo1366_T_ECOLI_1758_FRULYSt2pp | H+ [periplasm] + frulys [periplasm] -> H+ [cytosol] + Fructoselysine [cytosol] | several | - | - | -
ijo1366_T_ECOLI_1787_GALURtex | galur [extracellular space] <-> galur [periplasm] | several | - | - | -
ijo1366_T_ECOLI_1788_GALURt2rpp | H+ [periplasm] + galur [periplasm] <-> H+ [cytosol] + galur [cytosol] | several | - | - | -
ijo1366_T_ECOLI_1789_GAMtex | gam [extracellular space] <-> gam [periplasm] | several | - | - | -
ijo1366_T_ECOLI_1790_GAMptspp | Phosphoenolpyruvate [cytosol] + gam [periplasm] -> Pyruvate [cytosol] + gam6p [cytosol] | several | - | - | -
ijo1366_T_ECOLI_1804_GLCURtex | Glucuronate [extracellular space] <-> glcur [periplasm] | several | - | - | -
ijo1366_T_ECOLI_1805_GLCURt2rpp | H+ [periplasm] + glcur [periplasm] <-> H+ [cytosol] + glcur [cytosol] | several | - | - | -
ijo1366_T_ECOLI_2028_SO3tex | so3 [extracellular space] <-> so3 [periplasm] | several | - | - | -
ijo1366_T_ECOLI_1908_HIStex | his-L [extracellular space] <-> his-L [periplasm] | several | - | - | -
ijo1366_T_ECOLI_1840_HISt2rpp | H+ [periplasm] + his-L [periplasm] <-> H+ [cytosol] + L-Histidine [cytosol] | several | - | - | -
ijo1366_T_ECOLI_1573_HISabcpp | H2O [cytosol] + ATP [cytosol] + his-L [periplasm] -> ADP [cytosol] + Phosphate [cytosol] + H+ [cytosol] + L-Histidine [cytosol] | several | - | - | -
ijo1366_T_ECOLI_1626_PIuabcpp | H2O [cytosol] + ATP [cytosol] + Phosphate [periplasm] -> ADP [cytosol] + 2 Phosphate [cytosol] + H+ [cytosol] | several | - | - | -
ijo1366_T_ECOLI_1680_CU2tex | cu2 [extracellular space] <-> cu2 [periplasm] | several | - | - | -
ijo1366_T_ECOLI_1681_CU2tpp | cu2 [periplasm] -> cu2 [cytosol] | several | - | - | -
ijo1366_T_ECOLI_1546_CU2abcpp | H2O [cytosol] + ATP [cytosol] + cu2 [cytosol] -> ADP [cytosol] + Phosphate [cytosol] + H+ [cytosol] + cu2 [periplasm] | several | - | - | -
ijo1366_T_ECOLI_1811_GLYtex | gly [extracellular space] <-> gly [periplasm] | several | - | - | -
ijo1366_T_ECOLI_1812_GLYt2pp | gly [periplasm] + H+ [periplasm] -> Glycine [cytosol] + H+ [cytosol] | several | - | - | -
ijo1366_T_ECOLI_2071_XTSNtex | xtsn [extracellular space] <-> xtsn [periplasm] | several | - | - | -
ijo1366_T_ECOLI_1893_XTSNt2rpp | H+ [periplasm] + xtsn [periplasm] <-> H+ [cytosol] + xtsn [cytosol] | several | - | - | -
ijo1366_T_ECOLI_2067_VALtex | val-L [extracellular space] <-> L-Valine [periplasm] | several | - | - | -
ijo1366_T_ECOLI_1891_VALt2rpp | H+ [periplasm] + L-Valine [periplasm] <-> H+ [cytosol] + L-Valine [cytosol] | several | - | - | -
ijo1366_T_ECOLI_1639_VALabcpp | H2O [cytosol] + ATP [cytosol] + L-Valine [periplasm] -> ADP [cytosol] + Phosphate [cytosol] + H+ [cytosol] + L-Valine [cytosol] | several | - | - | -
ijo1366_T_ECOLI_1910_HXAtex | hxa [extracellular space] <-> hxa [periplasm] | several | - | - | -
ijo1366_ECOLI_1533_FACOAL60t2pp_nottransport | ATP [cytosol] + CoA [cytosol] + H+ [periplasm] + hxa [periplasm] -> PPi [cytosol] + AMP [cytosol] + H+ [cytosol] + hxcoa [cytosol] | several | - | - | -
ijo1366_T_ECOLI_1842_HEXt2rpp | H+ [periplasm] + hxa [periplasm] <-> H+ [cytosol] + hxa [cytosol] | several | - | - | -
ijo1366_T_ECOLI_1406_2AGPE141tipp | 2agpe141 [periplasm] -> 2-Acyl-sn-glycero-3-phosphoethanolamine (n-C14:1) [cytosol] | several | - | - | -
ijo1366_T_ECOLI_1625_PHEMEabcpp | H2O [cytosol] + ATP [cytosol] + Heme [cytosol] -> ADP [cytosol] + Phosphate [cytosol] + pheme [periplasm] + H+ [cytosol] | several | - | - | -
ijo1366_T_ECOLI_2005_PHEMEtiex | pheme [periplasm] -> pheme [extracellular space] | several | - | - | -
ijo1366_T_ECOLI_1400_23DAPPAtex | 23dappa [extracellular space] <-> 23dappa [periplasm] | several | - | - | -
ijo1366_T_ECOLI_1401_23DAPPAt2pp | H+ [periplasm] + 23dappa [periplasm] -> H+ [cytosol] + 2,3-Diaminopropionate [cytosol] | several | - | - | -
ijo1366_T_ECOLI_1924_L_LACtex | lac-L [extracellular space] <-> lac-L [periplasm] | several | - | - | -
ijo1366_T_ECOLI_1851_L_LACt2rpp | H+ [periplasm] + lac-L [periplasm] <-> H+ [cytosol] + lac-L [cytosol] | several | - | - | -
ijo1366_T_ECOLI_1744_FECRMtonex | H+ [periplasm] + fecrm [extracellular space] -> H+ [cytosol] + fecrm [periplasm] | several | - | - | -